Phycisphaera-mikurensis (paromita98/RECONSTRUCTION-OF-GENOME-SCALE-METABOLIC-MODEL): arsenate detoxification I
Organism: Phycisphaera mikurensis
3 reactions and 9 genes.

1. ATP phosphohydrolase (protein-secreting) (rxn00062_c0), EC 7.1.2.2, 3.6.3.14
   H2O + ATP → H+ + ADP + Phosphate  (cytosol)
   Genes: NC_017080_1_216319_217866 or NC_017080_1_2299585_2300325

2. phosphate-transporting ATPase (rxn05145_c0), EC 3.6.3.27, 3.A.1.7.-, 7.3.2.1
   H2O [cytosol] + ATP [cytosol] + Phosphate [extracellular space] → H+ [cytosol] + ADP [cytosol] + 2 Phosphate [cytosol]
   Genes: NC_017080_1_2274976_2275989 or NC_017080_1_2299585_2300325 or NC_017080_1_950462_949383

3. ATP phosphohydrolase (ferric-ion-transporting) (rxn05195_c0), EC 3.6.3.30, 7.2.2.e
   H2O [cytosol] + ATP [cytosol] + fe3 [extracellular space] → H+ [cytosol] + ADP [cytosol] + Phosphate [cytosol] + fe3 [cytosol]
   Genes: NC_017080_1_2487433_2489319 or NC_017080_1_2702036_2700453 or NC_017080_1_2944584_2942971 or NC_017080_1_3666541_3667359 or NC_017081_1_39922_42234